# Fatty acid metabolism - Moraxella bovis
KEGG pathway mboi01212
Organism: Moraxella bovis (Prokaryotes > Bacteria > other Gammaproteobacteria > Moraxella)
The steps and any description are KEGG's general ones. This genome's genes are matched to them by orthology.
Class: Pathway map

[Fatty acid biosynthesis, elongation (module M00083, complete in this genome)]
(1) Acetyl-[acyl-carrier protein] + Malonyl-[acyl-carrier protein] => Acetoacetyl-[acp]. Acetyl-[acyl-carrier protein] + Malonyl-[acyl-carrier protein] <=> Acetoacetyl-[acp] + CO2 + Acyl-carrier protein (R04355, EC 2.3.1.179, 2.3.1.41). Catalysed by 3-oxoacyl-[acyl-carrier-protein] synthase I: DQF64_13355; 3-oxoacyl-[acyl-carrier-protein] synthase II: fabF (DQF64_00535).
(2) Acetoacetyl-[acp] => (3R)-3-Hydroxybutanoyl-[acyl-carrier protein]. (3R)-3-Hydroxybutanoyl-[acyl-carrier protein] + NADP+ <=> Acetoacetyl-[acp] + NADPH + H+ (R04533, EC 1.1.1.100). Catalysed by 3-oxoacyl-[acyl-carrier protein] reductase: DQF64_07945, fabG (DQF64_12945).
(3) (3R)-3-Hydroxybutanoyl-[acyl-carrier protein] => But-2-enoyl-[acyl-carrier protein]. (3R)-3-Hydroxybutanoyl-[acyl-carrier protein] <=> But-2-enoyl-[acyl-carrier protein] + H2O (R04428, EC 4.2.1.59). Catalysed by 3-hydroxyacyl-[acyl-carrier-protein] dehydratase: fabZ (DQF64_03065).
(4) But-2-enoyl-[acyl-carrier protein] => Butyryl-[acp]. Butyryl-[acp] + NAD+ <=> But-2-enoyl-[acyl-carrier protein] + NADH + H+ (R04429, EC 1.3.1.9). Catalysed by enoyl-[acyl-carrier protein] reductase I: DQF64_10125. Alternatively: Butyryl-[acp] + NADP+ <=> But-2-enoyl-[acyl-carrier protein] + NADPH + H+ (R04430, EC 1.3.1.10). Catalysed by enoyl-[acyl-carrier protein] reductase I: DQF64_10125.
(5) Butyryl-[acp] + Malonyl-[acyl-carrier protein] => 3-Oxohexanoyl-[acp]. Butyryl-[acp] + Malonyl-[acyl-carrier protein] <=> 3-Oxohexanoyl-[acp] + CO2 + Acyl-carrier protein (R04952, EC 2.3.1.179, 2.3.1.41). Catalysed by 3-oxoacyl-[acyl-carrier-protein] synthase I: DQF64_13355; 3-oxoacyl-[acyl-carrier-protein] synthase II: fabF.
(6) 3-Oxohexanoyl-[acp] => (3R)-3-Hydroxyhexanoyl-[acyl-carrier protein]. (3R)-3-Hydroxyhexanoyl-[acyl-carrier protein] + NADP+ <=> 3-Oxohexanoyl-[acp] + NADPH + H+ (R04953, EC 1.1.1.100). Catalysed by 3-oxoacyl-[acyl-carrier protein] reductase: DQF64_07945, fabG.
(7) (3R)-3-Hydroxyhexanoyl-[acyl-carrier protein] => trans-Hex-2-enoyl-[acp]. (3R)-3-Hydroxyhexanoyl-[acyl-carrier protein] <=> trans-Hex-2-enoyl-[acp] + H2O (R04954, EC 4.2.1.59). Catalysed by 3-hydroxyacyl-[acyl-carrier-protein] dehydratase: fabZ.
(8) trans-Hex-2-enoyl-[acp] => Hexanoyl-[acp]. Hexanoyl-[acp] + NAD+ <=> trans-Hex-2-enoyl-[acp] + NADH + H+ (R04955, EC 1.3.1.9). Catalysed by enoyl-[acyl-carrier protein] reductase I: DQF64_10125. Alternatively: Hexanoyl-[acp] + NADP+ <=> trans-Hex-2-enoyl-[acp] + NADPH + H+ (R04956, EC 1.3.1.10). Catalysed by enoyl-[acyl-carrier protein] reductase I: DQF64_10125.
(9) Hexanoyl-[acp] + Malonyl-[acyl-carrier protein] => 3-Oxooctanoyl-[acp]. Hexanoyl-[acp] + Malonyl-[acyl-carrier protein] <=> 3-Oxooctanoyl-[acp] + CO2 + Acyl-carrier protein (R04957, EC 2.3.1.179, 2.3.1.41). Catalysed by 3-oxoacyl-[acyl-carrier-protein] synthase I: DQF64_13355; 3-oxoacyl-[acyl-carrier-protein] synthase II: fabF.
(10) 3-Oxooctanoyl-[acp] => (3R)-3-Hydroxyoctanoyl-[acyl-carrier protein]. (3R)-3-Hydroxyoctanoyl-[acyl-carrier protein] + NADP+ <=> 3-Oxooctanoyl-[acp] + NADPH + H+ (R04536, EC 1.1.1.100). Catalysed by 3-oxoacyl-[acyl-carrier protein] reductase: DQF64_07945, fabG.
(11) (3R)-3-Hydroxyoctanoyl-[acyl-carrier protein] => trans-Oct-2-enoyl-[acp]. (3R)-3-Hydroxyoctanoyl-[acyl-carrier protein] <=> trans-Oct-2-enoyl-[acp] + H2O (R04537, EC 4.2.1.59). Catalysed by 3-hydroxyacyl-[acyl-carrier-protein] dehydratase: fabZ.
(12) trans-Oct-2-enoyl-[acp] => Octanoyl-[acp]. Octanoyl-[acp] + NAD+ <=> trans-Oct-2-enoyl-[acp] + NADH + H+ (R04958, EC 1.3.1.9). Catalysed by enoyl-[acyl-carrier protein] reductase I: DQF64_10125. Alternatively: Octanoyl-[acp] + NADP+ <=> trans-Oct-2-enoyl-[acp] + NADPH + H+ (R04959, EC 1.3.1.10). Catalysed by enoyl-[acyl-carrier protein] reductase I: DQF64_10125.
(13) Octanoyl-[acp] + Malonyl-[acyl-carrier protein] => 3-Oxodecanoyl-[acp]. Octanoyl-[acp] + Malonyl-[acyl-carrier protein] <=> 3-Oxodecanoyl-[acp] + CO2 + Acyl-carrier protein (R04960, EC 2.3.1.179, 2.3.1.41). Catalysed by 3-oxoacyl-[acyl-carrier-protein] synthase I: DQF64_13355; 3-oxoacyl-[acyl-carrier-protein] synthase II: fabF.
(14) 3-Oxodecanoyl-[acp] => (3R)-3-Hydroxydecanoyl-[acyl-carrier protein]. (3R)-3-Hydroxydecanoyl-[acyl-carrier protein] + NADP+ <=> 3-Oxodecanoyl-[acp] + NADPH (R04534, EC 1.1.1.100). Catalysed by 3-oxoacyl-[acyl-carrier protein] reductase: DQF64_07945, fabG.
(15) (3R)-3-Hydroxydecanoyl-[acyl-carrier protein] => trans-Dec-2-enoyl-[acp]. (3R)-3-Hydroxydecanoyl-[acyl-carrier protein] <=> trans-Dec-2-enoyl-[acp] + H2O (R04535, EC 4.2.1.59). Catalysed by 3-hydroxyacyl-[acyl-carrier-protein] dehydratase: fabZ.
(16) trans-Dec-2-enoyl-[acp] => Decanoyl-[acp]. Decanoyl-[acp] + NAD+ <=> trans-Dec-2-enoyl-[acp] + NADH + H+ (R04961, EC 1.3.1.9). Catalysed by enoyl-[acyl-carrier protein] reductase I: DQF64_10125. Alternatively: Decanoyl-[acp] + NADP+ <=> trans-Dec-2-enoyl-[acp] + NADPH + H+ (R04962, EC 1.3.1.10). Catalysed by enoyl-[acyl-carrier protein] reductase I: DQF64_10125.
(17) Decanoyl-[acp] + Malonyl-[acyl-carrier protein] => 3-Oxododecanoyl-[acp]. Decanoyl-[acp] + Malonyl-[acyl-carrier protein] <=> 3-Oxododecanoyl-[acp] + CO2 + Acyl-carrier protein (R04963, EC 2.3.1.179, 2.3.1.41). Catalysed by 3-oxoacyl-[acyl-carrier-protein] synthase I: DQF64_13355; 3-oxoacyl-[acyl-carrier-protein] synthase II: fabF.
(18) 3-Oxododecanoyl-[acp] => (3R)-3-Hydroxydodecanoyl-[acyl-carrier protein]. (3R)-3-Hydroxydodecanoyl-[acyl-carrier protein] + NADP+ <=> 3-Oxododecanoyl-[acp] + NADPH + H+ (R04964, EC 1.1.1.100). Catalysed by 3-oxoacyl-[acyl-carrier protein] reductase: DQF64_07945, fabG.
(19) (3R)-3-Hydroxydodecanoyl-[acyl-carrier protein] => trans-Dodec-2-enoyl-[acp]. (3R)-3-Hydroxydodecanoyl-[acyl-carrier protein] <=> trans-Dodec-2-enoyl-[acp] + H2O (R04965, EC 4.2.1.59). Catalysed by 3-hydroxyacyl-[acyl-carrier-protein] dehydratase: fabZ.
(20) trans-Dodec-2-enoyl-[acp] => Dodecanoyl-[acyl-carrier protein]. Dodecanoyl-[acyl-carrier protein] + NAD+ <=> trans-Dodec-2-enoyl-[acp] + NADH + H+ (R04724, EC 1.3.1.9). Catalysed by enoyl-[acyl-carrier protein] reductase I: DQF64_10125. Alternatively: Dodecanoyl-[acyl-carrier protein] + NADP+ <=> trans-Dodec-2-enoyl-[acp] + NADPH + H+ (R04725, EC 1.3.1.10). Catalysed by enoyl-[acyl-carrier protein] reductase I: DQF64_10125.
(21) Dodecanoyl-[acyl-carrier protein] + Malonyl-[acyl-carrier protein] => 3-Oxotetradecanoyl-[acp]. Dodecanoyl-[acyl-carrier protein] + Malonyl-[acyl-carrier protein] <=> 3-Oxotetradecanoyl-[acp] + CO2 + Acyl-carrier protein (R04726, EC 2.3.1.179, 2.3.1.41). Catalysed by 3-oxoacyl-[acyl-carrier-protein] synthase I: DQF64_13355; 3-oxoacyl-[acyl-carrier-protein] synthase II: fabF.
(22) 3-Oxotetradecanoyl-[acp] => (3R)-3-Hydroxytetradecanoyl-[acyl-carrier protein]. (3R)-3-Hydroxytetradecanoyl-[acyl-carrier protein] + NADP+ <=> 3-Oxotetradecanoyl-[acp] + NADPH + H+ (R04566, EC 1.1.1.100). Catalysed by 3-oxoacyl-[acyl-carrier protein] reductase: DQF64_07945, fabG.
(23) (3R)-3-Hydroxytetradecanoyl-[acyl-carrier protein] => trans-Tetradec-2-enoyl-[acp]. (3R)-3-Hydroxytetradecanoyl-[acyl-carrier protein] <=> trans-Tetradec-2-enoyl-[acp] + H2O (R04568, EC 4.2.1.59). Catalysed by 3-hydroxyacyl-[acyl-carrier-protein] dehydratase: fabZ.
(24) trans-Tetradec-2-enoyl-[acp] => Tetradecanoyl-[acp]. Tetradecanoyl-[acp] + NAD+ <=> trans-Tetradec-2-enoyl-[acp] + NADH + H+ (R04966, EC 1.3.1.9). Catalysed by enoyl-[acyl-carrier protein] reductase I: DQF64_10125. Alternatively: Tetradecanoyl-[acp] + NADP+ <=> trans-Tetradec-2-enoyl-[acp] + NADPH + H+ (R04967, EC 1.3.1.10). Catalysed by enoyl-[acyl-carrier protein] reductase I: DQF64_10125.
(25) Tetradecanoyl-[acp] + Malonyl-[acyl-carrier protein] => 3-Oxohexadecanoyl-[acp]. Tetradecanoyl-[acp] + Malonyl-[acyl-carrier protein] <=> 3-Oxohexadecanoyl-[acp] + CO2 + Acyl-carrier protein (R04968, EC 2.3.1.179, 2.3.1.41). Catalysed by 3-oxoacyl-[acyl-carrier-protein] synthase I: DQF64_13355; 3-oxoacyl-[acyl-carrier-protein] synthase II: fabF.
(26) 3-Oxohexadecanoyl-[acp] => (3R)-3-Hydroxypalmitoyl-[acyl-carrier protein]. (3R)-3-Hydroxypalmitoyl-[acyl-carrier protein] + NADP+ <=> 3-Oxohexadecanoyl-[acp] + NADPH + H+ (R04543, EC 1.1.1.100). Catalysed by 3-oxoacyl-[acyl-carrier protein] reductase: DQF64_07945, fabG.
(27) (3R)-3-Hydroxypalmitoyl-[acyl-carrier protein] => trans-Hexadec-2-enoyl-[acp]. (3R)-3-Hydroxypalmitoyl-[acyl-carrier protein] <=> trans-Hexadec-2-enoyl-[acp] + H2O (R04544, EC 4.2.1.59). Catalysed by 3-hydroxyacyl-[acyl-carrier-protein] dehydratase: fabZ.
(28) trans-Hexadec-2-enoyl-[acp] => Hexadecanoyl-[acp]. Hexadecanoyl-[acp] + NAD+ <=> trans-Hexadec-2-enoyl-[acp] + NADH + H+ (R04969, EC 1.3.1.9). Catalysed by enoyl-[acyl-carrier protein] reductase I: DQF64_10125. Alternatively: Hexadecanoyl-[acp] + NADP+ <=> trans-Hexadec-2-enoyl-[acp] + NADPH + H+ (R04970, EC 1.3.1.10). Catalysed by enoyl-[acyl-carrier protein] reductase I: DQF64_10125.

[beta-Oxidation (module M00087, partly present)]
(1) Palmitoyl-CoA => trans-Hexadec-2-enoyl-CoA. Reaction R01279. No gene is listed for this step.
(2) trans-Hexadec-2-enoyl-CoA <=> (S)-3-Hydroxyhexadecanoyl-CoA. (S)-3-Hydroxyhexadecanoyl-CoA <=> trans-Hexadec-2-enoyl-CoA + H2O (R04738, EC 4.2.1.17). Catalysed by 3-hydroxyacyl-CoA dehydrogenase / enoyl-CoA hydratase / 3-hydroxybutyryl-CoA epimerase / enoyl-CoA isomerase: DQF64_00760.
(3) (S)-3-Hydroxyhexadecanoyl-CoA <=> 3-Oxopalmitoyl-CoA. (S)-3-Hydroxyhexadecanoyl-CoA + NAD+ <=> 3-Oxopalmitoyl-CoA + NADH + H+ (R04737, EC 1.1.1.35). Catalysed by 3-hydroxyacyl-CoA dehydrogenase / enoyl-CoA hydratase / 3-hydroxybutyryl-CoA epimerase / enoyl-CoA isomerase: DQF64_00760.
(4) 3-Oxopalmitoyl-CoA <=> Tetradecanoyl-CoA + Acetyl-CoA. Tetradecanoyl-CoA + Acetyl-CoA <=> CoA + 3-Oxopalmitoyl-CoA (R03991, EC 2.3.1.16). Catalysed by acetyl-CoA acyltransferase: DQF64_00780.
(5) Tetradecanoyl-CoA => trans-Tetradec-2-enoyl-CoA. Reaction R03990. No gene is listed for this step.
(6) trans-Tetradec-2-enoyl-CoA <=> (S)-3-Hydroxytetradecanoyl-CoA. (S)-3-Hydroxytetradecanoyl-CoA <=> trans-Tetradec-2-enoyl-CoA + H2O (R04740, EC 4.2.1.17). Catalysed by 3-hydroxyacyl-CoA dehydrogenase / enoyl-CoA hydratase / 3-hydroxybutyryl-CoA epimerase / enoyl-CoA isomerase: DQF64_00760.
(7) (S)-3-Hydroxytetradecanoyl-CoA <=> 3-Oxotetradecanoyl-CoA. (S)-3-Hydroxytetradecanoyl-CoA + NAD+ <=> 3-Oxotetradecanoyl-CoA + NADH (R04739, EC 1.1.1.35). Catalysed by 3-hydroxyacyl-CoA dehydrogenase / enoyl-CoA hydratase / 3-hydroxybutyryl-CoA epimerase / enoyl-CoA isomerase: DQF64_00760.
(8) 3-Oxotetradecanoyl-CoA <=> Lauroyl-CoA + Acetyl-CoA. Lauroyl-CoA + Acetyl-CoA <=> CoA + 3-Oxotetradecanoyl-CoA (R03858, EC 2.3.1.16). Catalysed by acetyl-CoA acyltransferase: DQF64_00780.
(9) Lauroyl-CoA => 2-trans-Dodecenoyl-CoA. Reaction R03857. No gene is listed for this step.
(10) 2-trans-Dodecenoyl-CoA <=> (S)-3-Hydroxydodecanoyl-CoA. (S)-3-Hydroxydodecanoyl-CoA <=> 2-trans-Dodecenoyl-CoA + H2O (R04170, EC 4.2.1.17). Catalysed by 3-hydroxyacyl-CoA dehydrogenase / enoyl-CoA hydratase / 3-hydroxybutyryl-CoA epimerase / enoyl-CoA isomerase: DQF64_00760.
(11) (S)-3-Hydroxydodecanoyl-CoA <=> 3-Oxododecanoyl-CoA. (S)-3-Hydroxydodecanoyl-CoA + NAD+ <=> 3-Oxododecanoyl-CoA + NADH + H+ (R04741, EC 1.1.1.35). Catalysed by 3-hydroxyacyl-CoA dehydrogenase / enoyl-CoA hydratase / 3-hydroxybutyryl-CoA epimerase / enoyl-CoA isomerase: DQF64_00760.
(12) 3-Oxododecanoyl-CoA <=> Decanoyl-CoA + Acetyl-CoA. Decanoyl-CoA + Acetyl-CoA <=> CoA + 3-Oxododecanoyl-CoA (R04742, EC 2.3.1.16). Catalysed by acetyl-CoA acyltransferase: DQF64_00780.
(13) Decanoyl-CoA => trans-Dec-2-enoyl-CoA. Reaction R04754. No gene is listed for this step.
(14) trans-Dec-2-enoyl-CoA <=> (S)-Hydroxydecanoyl-CoA. (S)-Hydroxydecanoyl-CoA <=> trans-Dec-2-enoyl-CoA + H2O (R04744, EC 4.2.1.17). Catalysed by 3-hydroxyacyl-CoA dehydrogenase / enoyl-CoA hydratase / 3-hydroxybutyryl-CoA epimerase / enoyl-CoA isomerase: DQF64_00760.
(15) (S)-Hydroxydecanoyl-CoA <=> 3-Oxodecanoyl-CoA. Reaction R04743. No gene is listed for this step.
(16) 3-Oxodecanoyl-CoA <=> Octanoyl-CoA + Acetyl-CoA. Octanoyl-CoA + Acetyl-CoA <=> CoA + 3-Oxodecanoyl-CoA (R03778, EC 2.3.1.16). Catalysed by acetyl-CoA acyltransferase: DQF64_00780.
(17) Octanoyl-CoA => trans-Oct-2-enoyl-CoA. Reaction R03777. No gene is listed for this step.
(18) trans-Oct-2-enoyl-CoA <=> (S)-3-Hydroxyoctanoyl-CoA. (S)-3-Hydroxyoctanoyl-CoA <=> trans-Oct-2-enoyl-CoA + H2O (R04746, EC 4.2.1.17). Catalysed by 3-hydroxyacyl-CoA dehydrogenase / enoyl-CoA hydratase / 3-hydroxybutyryl-CoA epimerase / enoyl-CoA isomerase: DQF64_00760.
(19) (S)-3-Hydroxyoctanoyl-CoA <=> 3-Oxooctanoyl-CoA. (S)-3-Hydroxyoctanoyl-CoA + NAD+ <=> 3-Oxooctanoyl-CoA + NADH + H+ (R04745, EC 1.1.1.35). Catalysed by 3-hydroxyacyl-CoA dehydrogenase / enoyl-CoA hydratase / 3-hydroxybutyryl-CoA epimerase / enoyl-CoA isomerase: DQF64_00760.
(20) 3-Oxooctanoyl-CoA <=> Hexanoyl-CoA + Acetyl-CoA. Hexanoyl-CoA + Acetyl-CoA <=> CoA + 3-Oxooctanoyl-CoA (R04747, EC 2.3.1.16). Catalysed by acetyl-CoA acyltransferase: DQF64_00780.
(21) Hexanoyl-CoA => trans-Hex-2-enoyl-CoA. Reaction R04751. No gene is listed for this step.
(22) trans-Hex-2-enoyl-CoA <=> (S)-Hydroxyhexanoyl-CoA. (S)-Hydroxyhexanoyl-CoA <=> trans-Hex-2-enoyl-CoA + H2O (R04749, EC 4.2.1.17). Catalysed by 3-hydroxyacyl-CoA dehydrogenase / enoyl-CoA hydratase / 3-hydroxybutyryl-CoA epimerase / enoyl-CoA isomerase: DQF64_00760.
(23) (S)-Hydroxyhexanoyl-CoA <=> 3-Oxohexanoyl-CoA. (S)-Hydroxyhexanoyl-CoA + NAD+ <=> 3-Oxohexanoyl-CoA + NADH + H+ (R04748, EC 1.1.1.35). Catalysed by 3-hydroxyacyl-CoA dehydrogenase / enoyl-CoA hydratase / 3-hydroxybutyryl-CoA epimerase / enoyl-CoA isomerase: DQF64_00760.
(24) 3-Oxohexanoyl-CoA <=> Butanoyl-CoA + Acetyl-CoA. Acetyl-CoA + Butanoyl-CoA <=> CoA + 3-Oxohexanoyl-CoA (R01177, EC 2.3.1.16, 2.3.1.9). Catalysed by acetyl-CoA C-acetyltransferase: DQF64_07950; acetyl-CoA acyltransferase: DQF64_00780.
(25) Butanoyl-CoA <=> Crotonoyl-CoA. Reaction R01175. No gene is listed for this step.
(26) Crotonoyl-CoA <=> (S)-3-Hydroxybutanoyl-CoA. (S)-3-Hydroxybutanoyl-CoA <=> Crotonoyl-CoA + H2O (R03026, EC 4.2.1.17). Catalysed by 3-hydroxyacyl-CoA dehydrogenase / enoyl-CoA hydratase / 3-hydroxybutyryl-CoA epimerase / enoyl-CoA isomerase: DQF64_00760.
(27) (S)-3-Hydroxybutanoyl-CoA <=> Acetoacetyl-CoA. (S)-3-Hydroxybutanoyl-CoA + NAD+ <=> Acetoacetyl-CoA + NADH + H+ (R01975, EC 1.1.1.35). Catalysed by 3-hydroxyacyl-CoA dehydrogenase / enoyl-CoA hydratase / 3-hydroxybutyryl-CoA epimerase / enoyl-CoA isomerase: DQF64_00760.
(28) Acetoacetyl-CoA <=> Acetyl-CoA. 2 Acetyl-CoA <=> CoA + Acetoacetyl-CoA (R00238, EC 2.3.1.16, 2.3.1.9). Catalysed by acetyl-CoA C-acetyltransferase: DQF64_07950; acetyl-CoA acyltransferase: DQF64_00780.

[Fatty acid biosynthesis, initiation (module M00082, partly present)]
(1) Acetyl-CoA => Malonyl-CoA. ATP + Acetyl-CoA + HCO3- <=> ADP + Orthophosphate + Malonyl-CoA (R00742, EC 6.4.1.2). Catalysed by acetyl-CoA carboxylase, biotin carboxylase subunit: accC (DQF64_07635), accC (DQF64_09135); acetyl-CoA carboxylase carboxyl transferase subunit alpha: DQF64_01030; acetyl-CoA carboxylase carboxyl transferase subunit beta: DQF64_11370; acetyl-CoA carboxylase biotin carboxyl carrier protein: accB (DQF64_07630), DQF64_07660, accB (DQF64_09130).
(2) Malonyl-CoA => Malonyl-[acyl-carrier protein]. Malonyl-CoA + Acyl-carrier protein <=> CoA + Malonyl-[acyl-carrier protein] (R01626, EC 2.3.1.39). Catalysed by [acyl-carrier-protein] S-malonyltransferase: fabD (DQF64_12950).
(3) From the substrate of step 1: Acetyl-CoA => Acetyl-[acyl-carrier protein]. Reaction R01624. No gene is listed for this step.
(4) Acetyl-[acyl-carrier protein] + Malonyl-[acyl-carrier protein] => Acetoacetyl-[acp]. Reaction R04355 (DQF64_13355, fabF), as in step 1 of module M00083.

[Further reactions]
Hexadecanoic acid => Palmitoyl-CoA. ATP + Hexadecanoic acid + CoA <=> AMP + Palmitoyl-CoA + Diphosphate (R01280, EC 6.2.1.3). Catalysed by long-chain-fatty-acid---CoA ligase: DQF64_01910.
Hexadecanoyl-[acp] => 3-Oxostearoyl-[acp]. Hexadecanoyl-[acp] + Malonyl-[acyl-carrier protein] <=> 3-Oxostearoyl-[acp] + Acyl-carrier protein + CO2 (R07762, EC 2.3.1.179, 2.3.1.41). Catalysed by 3-oxoacyl-[acyl-carrier-protein] synthase I: DQF64_13355; 3-oxoacyl-[acyl-carrier-protein] synthase II: fabF.
3-Oxostearoyl-[acp] => (3R)-3-Hydroxyoctadecanoyl-[acyl-carrier protein]. 3-Oxostearoyl-[acp] + NADPH + H+ <=> (3R)-3-Hydroxyoctadecanoyl-[acyl-carrier protein] + NADP+ (R07763, EC 1.1.1.100). Catalysed by 3-oxoacyl-[acyl-carrier protein] reductase: DQF64_07945, fabG.
(3R)-3-Hydroxyoctadecanoyl-[acyl-carrier protein] => (2E)-Octadecenoyl-[acp]. (3R)-3-Hydroxyoctadecanoyl-[acyl-carrier protein] <=> (2E)-Octadecenoyl-[acp] + H2O (R07764, EC 2.3.1.-, 4.2.1.-). Catalysed by 3-hydroxyacyl-[acyl-carrier-protein] dehydratase: fabZ.
(2E)-Octadecenoyl-[acp] => Octadecanoyl-[acyl-carrier protein]. (2E)-Octadecenoyl-[acp] + NADH + H+ <=> Octadecanoyl-[acyl-carrier protein] + NAD+ (R07765, EC 1.3.1.9). Catalysed by enoyl-[acyl-carrier protein] reductase I: DQF64_10125.
Links Stearoyl-CoA and Oleoyl-CoA. Stearoyl-CoA + 2 Ferrocytochrome b5 + Oxygen + 2 H+ <=> Oleoyl-CoA + 2 Ferricytochrome b5 + 2 H2O (R02222, EC 1.14.19.1). Catalysed by stearoyl-CoA desaturase (Delta-9 desaturase): DQF64_10985.

[Modules complete in this genome]
beta-Oxidation, acyl-CoA synthesis (M00086)
Fatty acid biosynthesis, elongation (M00083)
